2-Acyl-sn-glycero-3-phosphoethanolamine (N-C16:0) metabolism (SMP0685984)

Organism: Wigglesworthia glossinidia
Category: Metabolite Pathway / Metabolic
Propagated by homology from SMP0653518

Summary
The metabolism of 1-Acyl-sn-glycero-3-phosphoethanolamine compounds represents a tightly coordinated sequence of biosynthetic and degradative processes that connect lipid metabolism with central carbon pathways such as glycolysis. The pathway typically begins with the formation of glycerol 3-phosphate, generated through the NADPH-dependent reduction of dihydroxyacetone phosphate (DHAP) by glycerol-3-phosphate dehydrogenase, linking the lipid pathway to glycolytic intermediates. This glycerol 3-phosphate then serves as a foundational scaffold for phospholipid biosynthesis. In the first acylation step, glycerol-3-phosphate acyltransferase transfers an acyl group from a corresponding acyl-CoA (such as lauroyl-, myristoyl-, or palmitoyl-CoA) to the sn-1 position, producing a lysophosphatidic acid (LysoPA) species. A second acyl chain, typically unsaturated, is added at the sn-2 position by 1-acylglycerol-3-phosphate O-acyltransferase, forming a fully acylated phosphatidic acid (PA). This PA is then activated by CDP-diglyceride synthetase using cytidine triphosphate (CTP) to yield CDP-diacylglycerol (CDP-DG), a key intermediate in the biosynthesis of phospholipids. Through the action of phosphatidylserine synthase, L-serine is incorporated to form phosphatidylserine (PS), which is subsequently decarboxylated by phosphatidylserine decarboxylase to produce phosphatidylethanolamine (PE). This PE can then undergo N-acylation of its ethanolamine headgroup, catalyzed by phospholipase A1, which transfers an additional acyl group (often saturated) from an acyl-CoA to form 1-Acyl-sn-glycero-3-phosphoethanolamine (N-acyl-PE). At this point, the N-acyl-PE molecule may function as a membrane-associated signaling or structural lipid. However, it can also be routed back into central metabolism. Glycerophosphoryl diester phosphodiesterase hydrolyzes the compound to yield 1-acyl-sn-glycerol 3-phosphate, ethanolamine, and a proton. The liberated ethanolamine is further catabolized by ethanolamine ammonia-lyase, which converts it into acetaldehyde and ammonia. Acetaldehyde is then oxidized by acetaldehyde dehydrogenase in the presence of NAD⁺ and Coenzyme A to form acetyl-CoA, a core metabolic intermediate that feeds directly into the TCA cycle or glycolysis via the acetyl-CoA.